filtered-Reactions.tbl (DriesClose/Validation-PaRMMoSaHN): nicotine degradation I (pyridine pathway)
Organism: an organism or community that the file does not name
3 reactions and 5 genes.

reaction | equation | compartment | EC | gene rule | PMID
beta-alanine:2-oxoglutarate aminotransferase | 2-Oxoglutarate + beta-Alanine ⇌ L-Glutamate + 3-Oxopropanoate | cytosol | 2.6.1.19 | EGBHEG_00955 or EGBHEG_09505 | -
4-Aminobutanoate:2-oxoglutarate aminotransferase | 2-Oxoglutarate + GABA ⇌ L-Glutamate + 4-Oxobutanoate | cytosol | 2.6.1.19 | EGBHEG_09505 | -
Succinate-semialdehyde:NADP+ oxidoreductase | H2O + NADP + 4-Oxobutanoate → 2 H+ + NADPH + Succinate | cytosol | 1.2.1.79 | EGBHEG_04120 or EGBHEG_26430 or EGBHEG_26450 | -

Genes: EGBHEG_04120, EGBHEG_26430, EGBHEG_26450, EGBHEG_00955, EGBHEG_09505